Glutamate metabolism in Escherichia coli STEC O31
Subsystem of AGORA2 Escherichia coli STEC O31, a genome-scale metabolic model of Escherichia coli STEC O31, version 2.01. It holds 11 reactions and 19 genes.

1. glutamate racemase (GLUR), EC 5.1.1.3
   D-Glutamate <-> L-glutamate  (cytosol)
   Genes: 754081.3.4417.peg

2. 4-aminobutyrate transaminase (ABTAr), EC 2.6.1.19
   4-Aminobutanoate + 2-Oxoglutarate <-> L-glutamate + Succinic semialdehyde  (cytosol)
   Genes: BE44_RS10365 or BE44_RS17055

3. L-Alanine Transaminase (ALATA_L), EC 2.6.1.2
   2-Oxoglutarate + L-alanine <-> L-glutamate + Pyruvate  (cytosol)
   Genes: 754081.3.2542.peg

4. Glutamine Synthetase (GLNS), EC 6.3.1.2
   ATP + L-glutamate + Ammonium -> ADP + L-glutamine + H+ + phosphate  (cytosol)
   Genes: 754081.3.4306_18.peg

5. glutaminase (GLUN), EC 1.4.1.13, 1.4.7.1, 3.5.1.2, 3.5.1.38, 4.3.3.6, 6.3.4.2, 6.3.5.2, 6.3.5.4, 6.3.5.5
   L-glutamine + H2O -> L-glutamate + Ammonium  (cytosol)
   Genes: 754081.3.1564.peg or 754081.3.432.peg

6. Glutamate Decarboxylase (GLUDC), EC 4.1.1.15
   L-glutamate + H+ -> 4-Aminobutanoate + CO2  (cytosol)
   Genes: BE44_RS16270 or BE44_RS05975

7. glutamate dehydrogenase (NADP) (GLUDy), EC 1.4.1.4
   L-glutamate + H2O + NADP+ <-> 2-Oxoglutarate + H+ + NADPH + Ammonium  (cytosol)
   Genes: 754081.3.1982_8.peg

8. L-Glutamate:NADP+ oxidoreductase (transaminating) (GLUOX), EC 1.4.1.13
   2 L-glutamate + NADP+ <-> 2-Oxoglutarate + L-glutamine + H+ + NADPH  (cytosol)
   Genes: (BE44_RS05025 or BE44_RS07340) and (BE44_RS10450 or BE44_RS07335)

9. glutamate synthase (NADH2) (GLUSx), EC 1.4.1.13
   2-Oxoglutarate + L-glutamine + H+ + NADH -> 2 L-glutamate + NAD+  (cytosol)
   Genes: 754081.3.2700_2.peg or 754081.3.3125_2.peg or 754081.3.3542_1.peg or 754081.3.3543_2.peg

10. 1-pyrroline-5-carboxylate dehydrogenase (P5CD), EC 1.5.1.12
   1-Pyrroline-5-carboxylate + 2 H2O + NAD+ -> L-glutamate + H+ + NADH  (cytosol)
   Genes: BE44_RS18590

11. 1-pyrroline-5-carboxylate dehydrogenase (PUTA3), EC 1.5.1.12
   L-Glutamate 5-semialdehyde + H2O + NAD+ -> L-glutamate + 2 H+ + NADH  (cytosol)
   Genes: BE44_RS18590